Genome-scale metabolic model for hepatocytes, iHepatocytes2322 (SysBioChalmers/EnzymeConstrained_humanModels): Keratan sulfate biosynthesis
Organism: an organism or community that the file does not name
59 reactions and 15 genes.

1. HMR_7335, EC 2.4.99.6
   CMP-N-acetylneuraminate + l2fn2m2masn → CMP + keratan sulfate I biosynthesis, precursor 1  (Golgi apparatus)
   Genes: ST3GAL3

2. HMR_7336
   keratan sulfate I biosynthesis, precursor 1 + UDP-N-acetylglucosamine → keratan sulfate I biosynthesis, precursor 2 + UDP  (Golgi apparatus)
   Genes: B3GNT2 or B4GAT1 or B3GNTL1 or B3GNT3

3. HMR_7337
   keratan sulfate I biosynthesis, precursor 2 + UDP-galactose → keratan sulfate I biosynthesis, precursor 3 + UDP  (Golgi apparatus)
   Genes: B4GALT1 or B4GALT2 or B4GALT5

4. HMR_7338
   keratan sulfate I biosynthesis, precursor 3 + UDP-N-acetylglucosamine → keratan sulfate I biosynthesis, precursor 4 + UDP  (Golgi apparatus)
   Genes: B3GNT2 or B4GAT1 or B3GNTL1 or B3GNT3

5. HMR_7339, EC 2.8.2.-
   keratan sulfate I biosynthesis, precursor 4 + PAPS → keratan sulfate I biosynthesis, precursor 5 + PAP  (Golgi apparatus)
   Genes: CHST4 or CHST2

6. HMR_7340
   keratan sulfate I biosynthesis, precursor 5 + UDP-galactose → keratan sulfate I biosynthesis, precursor 6 + UDP  (Golgi apparatus)
   Genes: B4GALT1 or B4GALT2 or B4GALT5

7. HMR_7341
   keratan sulfate I biosynthesis, precursor 6 + UDP-N-acetylglucosamine → keratan sulfate I biosynthesis, precursor 7 + UDP  (Golgi apparatus)
   Genes: B3GNT2 or B4GAT1 or B3GNTL1 or B3GNT3

8. HMR_7342, EC 2.8.2.-
   keratan sulfate I biosynthesis, precursor 7 + PAPS → keratan sulfate I biosynthesis, precursor 8 + PAP  (Golgi apparatus)
   Genes: CHST4 or CHST2

9. HMR_7343
   keratan sulfate I biosynthesis, precursor 8 + UDP-galactose → keratan sulfate I biosynthesis, precursor 9 + UDP  (Golgi apparatus)
   Genes: B4GALT1 or B4GALT2 or B4GALT5

10. HMR_7344
   keratan sulfate I biosynthesis, precursor 9 + UDP-N-acetylglucosamine → keratan sulfate I biosynthesis, precursor 10 + UDP  (Golgi apparatus)
   Genes: B3GNT2 or B4GAT1 or B3GNTL1 or B3GNT3

11. HMR_7345, EC 2.8.2.-
   keratan sulfate I biosynthesis, precursor 10 + PAPS → keratan sulfate I biosynthesis, precursor 11 + PAP  (Golgi apparatus)
   Genes: CHST4 or CHST2

12. HMR_7346
   keratan sulfate I biosynthesis, precursor 11 + UDP-galactose → keratan sulfate I biosynthesis, precursor 12 + UDP  (Golgi apparatus)
   Genes: B4GALT1 or B4GALT2 or B4GALT5

13. HMR_7347
   keratan sulfate I biosynthesis, precursor 12 + UDP-N-acetylglucosamine → keratan sulfate I biosynthesis, precursor 13 + UDP  (Golgi apparatus)
   Genes: B3GNT2 or B4GAT1 or B3GNTL1 or B3GNT3

14. HMR_7348, EC 2.8.2.-
   keratan sulfate I biosynthesis, precursor 13 + PAPS → keratan sulfate I biosynthesis, precursor 14 + PAP  (Golgi apparatus)
   Genes: CHST4 or CHST2

15. HMR_7349
   keratan sulfate I biosynthesis, precursor 14 + UDP-galactose → keratan sulfate I biosynthesis, precursor 15 + UDP  (Golgi apparatus)
   Genes: B4GALT1 or B4GALT2 or B4GALT5

16. HMR_7350
   keratan sulfate I biosynthesis, precursor 15 + UDP-N-acetylglucosamine → keratan sulfate I biosynthesis, precursor 16 + UDP  (Golgi apparatus)
   Genes: B3GNT2 or B4GAT1 or B3GNTL1 or B3GNT3

17. HMR_7351, EC 2.8.2.-
   keratan sulfate I biosynthesis, precursor 16 + PAPS → keratan sulfate I biosynthesis, precursor 17 + PAP  (Golgi apparatus)
   Genes: CHST4 or CHST2

18. HMR_7352
   keratan sulfate I biosynthesis, precursor 17 + UDP-galactose → keratan sulfate I biosynthesis, precursor 18 + UDP  (Golgi apparatus)
   Genes: B4GALT1 or B4GALT2 or B4GALT5

19. HMR_7353
   keratan sulfate I biosynthesis, precursor 18 + UDP-N-acetylglucosamine → keratan sulfate I biosynthesis, precursor 19 + UDP  (Golgi apparatus)
   Genes: B3GNT2 or B4GAT1 or B3GNTL1 or B3GNT3

20. HMR_7354, EC 2.8.2.-
   keratan sulfate I biosynthesis, precursor 19 + PAPS → keratan sulfate I biosynthesis, precursor 20 + PAP  (Golgi apparatus)
   Genes: CHST4 or CHST2

21. HMR_7355
   keratan sulfate I biosynthesis, precursor 20 + UDP-galactose → keratan sulfate I biosynthesis, precursor 21 + UDP  (Golgi apparatus)
   Genes: B4GALT1 or B4GALT2 or B4GALT5

22. HMR_7356
   keratan sulfate I biosynthesis, precursor 21 + UDP-N-acetylglucosamine → keratan sulfate I biosynthesis, precursor 22 + UDP  (Golgi apparatus)
   Genes: B3GNT2 or B4GAT1 or B3GNTL1 or B3GNT3

23. HMR_7357, EC 2.8.2.-
   keratan sulfate I biosynthesis, precursor 22 + PAPS → keratan sulfate I biosynthesis, precursor 23 + PAP  (Golgi apparatus)
   Genes: CHST4 or CHST2

24. HMR_7358
   keratan sulfate I biosynthesis, precursor 23 + UDP-galactose → keratan sulfate I biosynthesis, precursor 24 + UDP  (Golgi apparatus)
   Genes: B4GALT1 or B4GALT2 or B4GALT5

25. HMR_7359
   keratan sulfate I biosynthesis, precursor 24 + UDP-N-acetylglucosamine → keratan sulfate I biosynthesis, precursor 25 + UDP  (Golgi apparatus)
   Genes: B3GNT2 or B4GAT1 or B3GNTL1 or B3GNT3

26. HMR_7360, EC 2.8.2.-
   keratan sulfate I biosynthesis, precursor 25 + PAPS → keratan sulfate I biosynthesis, precursor 26 + PAP  (Golgi apparatus)
   Genes: CHST4 or CHST2

27. HMR_7361
   keratan sulfate I biosynthesis, precursor 26 + UDP-galactose → keratan sulfate I biosynthesis, precursor 27 + UDP  (Golgi apparatus)
   Genes: B4GALT1 or B4GALT2 or B4GALT5

28. HMR_7362
   keratan sulfate I biosynthesis, precursor 27 + UDP-N-acetylglucosamine → keratan sulfate I biosynthesis, precursor 28 + UDP  (Golgi apparatus)
   Genes: B3GNT2 or B4GAT1 or B3GNTL1 or B3GNT3

29. HMR_7363, EC 2.8.2.-
   keratan sulfate I biosynthesis, precursor 28 + PAPS → keratan sulfate I biosynthesis, precursor 29 + PAP  (Golgi apparatus)
   Genes: CHST4 or CHST2

30. HMR_7364
   keratan sulfate I biosynthesis, precursor 29 + UDP-galactose → keratan sulfate I biosynthesis, precursor 30 + UDP  (Golgi apparatus)
   Genes: B4GALT1 or B4GALT2 or B4GALT5

31. HMR_7365
   keratan sulfate I biosynthesis, precursor 30 + UDP-N-acetylglucosamine → keratan sulfate I biosynthesis, precursor 31 + UDP  (Golgi apparatus)
   Genes: B3GNT2 or B4GAT1 or B3GNTL1 or B3GNT3

32. HMR_7366, EC 2.8.2.-
   keratan sulfate I biosynthesis, precursor 31 + PAPS → keratan sulfate I biosynthesis, precursor 32 + PAP  (Golgi apparatus)
   Genes: CHST4 or CHST2

33. HMR_7367
   keratan sulfate I biosynthesis, precursor 32 + UDP-galactose → keratan sulfate I biosynthesis, precursor 33 + UDP  (Golgi apparatus)
   Genes: B4GALT1 or B4GALT2 or B4GALT5

34. HMR_7368
   keratan sulfate I biosynthesis, precursor 33 + UDP-N-acetylglucosamine → keratan sulfate I biosynthesis, precursor 34 + UDP  (Golgi apparatus)
   Genes: B3GNT2 or B4GAT1 or B3GNTL1 or B3GNT3

35. HMR_7369, EC 2.8.2.-
   keratan sulfate I biosynthesis, precursor 34 + PAPS → keratan sulfate I biosynthesis, precursor 35 + PAP  (Golgi apparatus)
   Genes: CHST4 or CHST2

36. HMR_7370
   keratan sulfate I biosynthesis, precursor 35 + UDP-galactose → keratan sulfate I biosynthesis, precursor 36 + UDP  (Golgi apparatus)
   Genes: B4GALT1 or B4GALT2 or B4GALT5

37. HMR_7371, EC 2.8.2.17, 2.8.2.21
   keratan sulfate I biosynthesis, precursor 36 + PAPS → keratan sulfate I + PAP  (Golgi apparatus)
   Genes: CHST3 or CHST7 or CHST1

38. HMR_7442, EC 2.4.99.4
   CMP-N-acetylneuraminate + core 2 → CMP + keratan sulfate II biosynthesis, precursor 1  (Golgi apparatus)
   Genes: ST3GAL1 or ST3GAL2

39. HMR_7443
   keratan sulfate II biosynthesis, precursor 1 + UDP-galactose → keratan sulfate II biosynthesis, precursor 2 + UDP  (Golgi apparatus)
   Genes: B4GALT1 or B4GALT2 or B4GALT5

40. HMR_7444
   keratan sulfate II biosynthesis, precursor 2 + UDP-N-acetylglucosamine → keratan sulfate II biosynthesis, precursor 3 + UDP  (Golgi apparatus)
   Genes: B3GNT2 or B4GAT1 or B3GNTL1 or B3GNT3

41. HMR_7445
   keratan sulfate II biosynthesis, precursor 3 + UDP-galactose → keratan sulfate II biosynthesis, precursor 4 + UDP  (Golgi apparatus)
   Genes: B4GALT1 or B4GALT2 or B4GALT5

42. HMR_7446
   keratan sulfate II biosynthesis, precursor 4 + UDP-N-acetylglucosamine → keratan sulfate II biosynthesis, precursor 5 + UDP  (Golgi apparatus)
   Genes: B3GNT2 or B4GAT1 or B3GNTL1 or B3GNT3

43. HMR_7447, EC 2.8.2.-
   keratan sulfate II biosynthesis, precursor 5 + PAPS → keratan sulfate II biosynthesis, precursor 6 + PAP  (Golgi apparatus)
   Genes: CHST4 or CHST2

44. HMR_7448
   keratan sulfate II biosynthesis, precursor 6 + UDP-galactose → keratan sulfate II biosynthesis, precursor 7 + UDP  (Golgi apparatus)
   Genes: B4GALT1 or B4GALT2 or B4GALT5

45. HMR_7449
   keratan sulfate II biosynthesis, precursor 7 + UDP-N-acetylglucosamine → keratan sulfate II biosynthesis, precursor 8 + UDP  (Golgi apparatus)
   Genes: B3GNT2 or B4GAT1 or B3GNTL1 or B3GNT3

46. HMR_7450, EC 2.8.2.-
   keratan sulfate II biosynthesis, precursor 8 + PAPS → keratan sulfate II biosynthesis, precursor 9 + PAP  (Golgi apparatus)
   Genes: CHST4 or CHST2

47. HMR_7451
   keratan sulfate II biosynthesis, precursor 9 + UDP-galactose → keratan sulfate II biosynthesis, precursor 10 + UDP  (Golgi apparatus)
   Genes: B4GALT1 or B4GALT2 or B4GALT5

48. HMR_7452, EC 2.8.2.17, 2.8.2.21
   keratan sulfate II biosynthesis, precursor 10 + PAPS → keratan sulfate II (core 2-linked) + PAP  (Golgi apparatus)
   Genes: CHST3 or CHST7 or CHST1

49. HMR_7471
   core 4 + 2 UDP-galactose → keratan sulfate II (core 4-linked), biosynthesis, precursor 1 + 2 UDP  (Golgi apparatus)
   Genes: B4GALT1 or B4GALT2 or B4GALT5

50. HMR_7472, EC 2.4.99.4
   CMP-N-acetylneuraminate + keratan sulfate II (core 4-linked), biosynthesis, precursor 1 → CMP + keratan sulfate II (core 4-linked), biosynthesis, precursor 2  (Golgi apparatus)
   Genes: ST3GAL1 or ST3GAL2

51. HMR_7473
   keratan sulfate II (core 4-linked), biosynthesis, precursor 2 + UDP-N-acetylglucosamine → keratan sulfate II (core 4-linked), biosynthesis, precursor 3 + UDP  (Golgi apparatus)
   Genes: B3GNT2 or B4GAT1 or B3GNTL1 or B3GNT3

52. HMR_7474
   keratan sulfate II (core 4-linked), biosynthesis, precursor 3 + UDP-galactose → keratan sulfate II (core 4-linked), biosynthesis, precursor 4 + UDP  (Golgi apparatus)
   Genes: B4GALT1 or B4GALT2 or B4GALT5

53. HMR_7475
   keratan sulfate II (core 4-linked), biosynthesis, precursor 4 + UDP-N-acetylglucosamine → keratan sulfate II (core 4-linked), biosynthesis, precursor 5 + UDP  (Golgi apparatus)
   Genes: B3GNT2 or B4GAT1 or B3GNTL1 or B3GNT3

54. HMR_7476, EC 2.8.2.-
   keratan sulfate II (core 4-linked), biosynthesis, precursor 5 + PAPS → keratan sulfate II (core 4-linked), biosynthesis, precursor 6 + PAP  (Golgi apparatus)
   Genes: CHST4 or CHST2

55. HMR_7477
   keratan sulfate II (core 4-linked), biosynthesis, precursor 6 + UDP-galactose → keratan sulfate II (core 4-linked), biosynthesis, precursor 7 + UDP  (Golgi apparatus)
   Genes: B4GALT1 or B4GALT2 or B4GALT5

56. HMR_7478
   keratan sulfate II (core 4-linked), biosynthesis, precursor 7 + UDP-N-acetylglucosamine → keratan sulfate II (core 4-linked), biosynthesis, precursor 8 + UDP  (Golgi apparatus)
   Genes: B3GNT2 or B4GAT1 or B3GNTL1 or B3GNT3

57. HMR_7479, EC 2.8.2.-
   keratan sulfate II (core 4-linked), biosynthesis, precursor 8 + PAPS → keratan sulfate II (core 4-linked), biosynthesis, precursor 9 + PAP  (Golgi apparatus)
   Genes: CHST4 or CHST2

58. HMR_7480
   keratan sulfate II (core 4-linked), biosynthesis, precursor 9 + UDP-galactose → keratan sulfate II (core 4-linked), biosynthesis, precursor 10 + UDP  (Golgi apparatus)
   Genes: B4GALT1 or B4GALT2 or B4GALT5

59. HMR_7481, EC 2.8.2.17, 2.8.2.21
   keratan sulfate II (core 4-linked), biosynthesis, precursor 10 + PAPS → keratan sulfate II (core 4-linked) + PAP  (Golgi apparatus)
   Genes: CHST3 or CHST7 or CHST1

Genes: ST3GAL3, B3GNT2, B4GAT1, B3GNTL1, B3GNT3, B4GALT1, B4GALT2, B4GALT5, CHST4, CHST2, CHST3, CHST7, CHST1, ST3GAL1, ST3GAL2